One subsystem of 1156433.12 (emmamglass/ProbioticsAndWomensHealth), a genome-scale metabolic model of Streptococcus ilei: 3 reactions and 3 genes.
The model file names no subsystems; reactions are grouped by the subsystem or pathway that their identifiers have in BiGG, VMH, KEGG or MetaCyc, so a group may be only a fragment of its pathway.
The model names genes by KEGG entries, such as sip:N597_08140. These are probably homologs, not this organism's own genes.

- Thiamine phosphate + H2O => Thiamin + Phosphate + H+ in the cytosol. Rxnqt-4191.D (EC 3.1.3.-, 3.1.3.100, 3.1.3.2), encoded by sip:N597_08140 or psuu:Psuf_007680.
- ATP + Thiamin <=> AMP + TPP + H+ in the cytosol. Thiamine Pyrophosphokinase (EC 2.7.6.2), encoded by sig:N596_06260.
- H2O + TPP <=> Phosphate + H+ + Thiamine phosphate in the cytosol. Thiamin Diphosphate Phosphohydrolase (EC 3.6.1.15), encoded by sip:N597_08140 or psuu:Psuf_007680.

Subsystem: Thiamine metabolism